Tryptophan metabolism in Butyricicoccus sp. N15.MGS-46
Subsystem of 1828555.0 (lanl/friendlyNets), a genome-scale metabolic model of Butyricicoccus sp. N15.MGS-46. It holds 3 reactions and 2 genes.
The model file names no subsystems; reactions are grouped by the subsystem or pathway that their identifiers have in BiGG, VMH, KEGG or MetaCyc, so a group may be only a fragment of its pathway.

reaction | equation | compartment | EC | gene rule | PMID
rxn00473_c0: L-tryptophan indole-lyase (deaminating; pyruvate-forming) | L-Tryptophan + H2O → indol + NH3 + Pyruvate | cytosol | 4.1.99.1 | WP_118285444.1 | -
rxn02222_c0: Indole-3-acetamide amidohydrolase | Indole-3-acetamide + H2O → Indoleacetate + NH3 | cytosol | 3.5.1.4 | WP_270477334.1 | -
rxn02989_c0: rxn02989 | 2-Amino-3-carboxymuconate semialdehyde → Quinolinate + H2O | cytosol | - | - | -